One subsystem of Sphingomonas_sp_MAG_01_testmultiplegenomes (TheMEMOLab/SalmonMicrobialGenomeAtlas_SMGA), a genome-scale metabolic model of an organism or community that the file does not name: 7 reactions and 6 genes.
The model file names no subsystems; reactions are grouped by the subsystem or pathway that their identifiers have in BiGG, VMH, KEGG or MetaCyc, so a group may be only a fragment of its pathway.

1. biotin synthase, EC 2.8.1.6
   2 S-Adenosyl-L-methionine + L-Cysteine + Dethiobiotin => 2 L-Methionine + L-Alanine + Biotin + 2 5'-Deoxyadenosine  (cytosol)
   Genes: Sphingomonas_sp._MAG_01__testmultiplegenomes.RAST.CDS.2313 or Sphingomonas_sp._MAG_01__testmultiplegenomes.RAST.CDS.503

2. 3 oxo pimeloyl acp methyl ester reductase, EC 1.1.1.100
   H+ + Nicotinamide adenine dinucleotide phosphate - reduced + 3-Ketopimeloyl-ACP-methyl-esters <=> Nicotinamide adenine dinucleotide phosphate + 3-hydroxypimeloyl-ACP-methyl-esters  (cytosol)
   Genes: Sphingomonas_sp._MAG_01__testmultiplegenomes.RAST.CDS.1398

3. RXN 11481c, EC 4.2.1.59
   3-hydroxypimeloyl-ACP-methyl-esters => H2O + Enoylpimeloyl-ACP-methyl-esters  (cytosol)
   Genes: Sphingomonas_sp._MAG_01__testmultiplegenomes.RAST.CDS.3231

4. 3 oxo glutaryl acp methyl ester synthase
   Malonyl-[acyl-carrier protein] + Malonyl-acp-methyl-ester <=> CO2 + ACP + 3-Ketoglutaryl-ACP-methyl-ester  (cytosol)
   Genes: Sphingomonas_sp._MAG_01__testmultiplegenomes.RAST.CDS.1400

5. 3 oxo glutaryl acp methyl ester reductase, EC 1.1.1.100
   H+ + Nicotinamide adenine dinucleotide phosphate - reduced + 3-Ketoglutaryl-ACP-methyl-ester <=> Nicotinamide adenine dinucleotide phosphate + 3-Hydroxyglutaryl-ACP-methyl-ester  (cytosol)
   Genes: Sphingomonas_sp._MAG_01__testmultiplegenomes.RAST.CDS.1398

6. RXN 11477c, EC 4.2.1.59
   3-Hydroxyglutaryl-ACP-methyl-ester => H2O + Enoylglutaryl-ACP-methyl-esters  (cytosol)
   Genes: Sphingomonas_sp._MAG_01__testmultiplegenomes.RAST.CDS.3231

7. RXN 11478c, EC 1.3.1.10
   H+ + Nicotinamide adenine dinucleotide phosphate - reduced + Enoylglutaryl-ACP-methyl-esters <=> Nicotinamide adenine dinucleotide phosphate + Glutaryl-ACP-methyl-esters  (cytosol)
   Genes: Sphingomonas_sp._MAG_01__testmultiplegenomes.RAST.CDS.3513

Genes: Sphingomonas_sp._MAG_01__testmultiplegenomes.RAST.CDS.2313, Sphingomonas_sp._MAG_01__testmultiplegenomes.RAST.CDS.503, Sphingomonas_sp._MAG_01__testmultiplegenomes.RAST.CDS.1398, Sphingomonas_sp._MAG_01__testmultiplegenomes.RAST.CDS.3231, Sphingomonas_sp._MAG_01__testmultiplegenomes.RAST.CDS.3513, Sphingomonas_sp._MAG_01__testmultiplegenomes.RAST.CDS.1400

Subsystem: biotin biosynthesis I